One subsystem of AGORA2 Brachyspira pilosicoli B2904, a genome-scale metabolic model of Brachyspira pilosicoli B2904, version 2.01: 909 reactions (part 3 of 5).

reaction | equation | compartment | EC | gene rule | PMID
Etravarine Dihydroxylated (M4, M5, M6) diffusion extracellular to periplasm | Etravarine Dihydroxylated (M4, M5, M6) [extracellular space] ⇌ Etravarine Dihydroxylated (M4, M5, M6) [periplasm] | several | - | - | -
Dihydroxyvoriconazole Glucuronide diffusion extracellular to periplasm | Dihydroxyvoriconazole Glucuronide [extracellular space] ⇌ Dihydroxyvoriconazole Glucuronide [periplasm] | several | - | - | -
Glucuronate transport in via proton symport Dihydroxyvoriconazole Glucuronide, periplasmatic | Dihydroxyvoriconazole Glucuronide [periplasm] + H+ [periplasm] → Dihydroxyvoriconazole Glucuronide [cytosol] + H+ [cytosol] | several | - | - | -
beta-glucuronidase reaction product export Dihydroxyvoriconazole, periplasmatic | Dihydroxyvoriconazole [cytosol] → Dihydroxyvoriconazole [periplasm] | several | - | - | -
Dihydroxyvoriconazole diffusion extracellular to periplasm | Dihydroxyvoriconazole [extracellular space] ⇌ Dihydroxyvoriconazole [periplasm] | several | - | - | -
2-deoxy-D-ribose diffusion extracellular to periplasm | 2-deoxy-D-ribose [extracellular space] ⇌ 2-deoxy-D-ribose [periplasm] | several | - | - | -
Deoxyribose transport via ABC system, periplasmatic | ATP [cytosol] + 2-deoxy-D-ribose [periplasm] + H2O [cytosol] → ADP [cytosol] + 2-deoxy-D-ribose [cytosol] + H+ [cytosol] + phosphate [cytosol] | several | - | - | -
Dextrorphan O-Glucuronide diffusion extracellular to periplasm | Dextrorphan O-Glucuronide [extracellular space] ⇌ Dextrorphan O-Glucuronide [periplasm] | several | - | - | -
Glucuronate transport in via proton symport Dextrorphan O-Glucuronide, periplasmatic | Dextrorphan O-Glucuronide [periplasm] + H+ [periplasm] → Dextrorphan O-Glucuronide [cytosol] + H+ [cytosol] | several | - | - | -
beta-glucuronidase reaction product export Dextrorphan, periplasmatic | Dextrorphan [cytosol] → Dextrorphan [periplasm] | several | - | - | -
Dextrorphan diffusion extracellular to periplasm | Dextrorphan [extracellular space] ⇌ Dextrorphan [periplasm] | several | - | - | -
Efavirenz Glucuronide diffusion extracellular to periplasm | Efavirenz Glucuronide [extracellular space] ⇌ Efavirenz Glucuronide [periplasm] | several | - | - | -
Glucuronate transport in via proton symport Efavirenz Glucuronide, periplasmatic | Efavirenz Glucuronide [periplasm] + H+ [periplasm] → Efavirenz Glucuronide [cytosol] + H+ [cytosol] | several | - | - | -
beta-glucuronidase reaction product export Efavirenz, periplasmatic | Efavirenz [cytosol] → Efavirenz [periplasm] | several | - | - | -
Efavirenz diffusion extracellular to periplasm | Efavirenz [extracellular space] ⇌ Efavirenz [periplasm] | several | - | - | -
Eltrombopag Glucuronide (M2) diffusion extracellular to periplasm | Eltrombopag Glucuronide (M2) [extracellular space] ⇌ Eltrombopag Glucuronide (M2) [periplasm] | several | - | - | -
Glucuronate transport in via proton symport Eltrombopag Glucuronide (M2), periplasmatic | Eltrombopag Glucuronide (M2) [periplasm] + H+ [periplasm] → Eltrombopag Glucuronide (M2) [cytosol] + H+ [cytosol] | several | - | - | -
Eltrombopag M3 (Glucuronide Conjugate) diffusion extracellular to periplasm | Eltrombopag M3 (Glucuronide Conjugate) [extracellular space] ⇌ Eltrombopag M3 (Glucuronide Conjugate) [periplasm] | several | - | - | -
Glucuronate transport in via proton symport Eltrombopag M3 (Glucuronide Conjugate), periplasmatic | Eltrombopag M3 (Glucuronide Conjugate) [periplasm] + H+ [periplasm] → Eltrombopag M3 (Glucuronide Conjugate) [cytosol] + H+ [cytosol] | several | - | - | -
Eltrombopag M4 (Glucuronide Conjugate) diffusion extracellular to periplasm | Eltrombopag M4 (Glucuronide Conjugate) [extracellular space] ⇌ Eltrombopag M4 (Glucuronide Conjugate) [periplasm] | several | - | - | -
Glucuronate transport in via proton symport Eltrombopag M4 (Glucuronide Conjugate), periplasmatic | Eltrombopag M4 (Glucuronide Conjugate) [periplasm] + H+ [periplasm] → Eltrombopag M4 (Glucuronide Conjugate) [cytosol] + H+ [cytosol] | several | - | - | -
beta-glucuronidase reaction product export Eltrombopag, periplasmatic | Eltrombopag [cytosol] → Eltrombopag [periplasm] | several | - | - | -
Eltrombopag diffusion extracellular to periplasm | Eltrombopag [extracellular space] ⇌ Eltrombopag [periplasm] | several | - | - | -
beta-glucuronidase reaction product export estradiol, periplasmatic | Estradiol c [cytosol] → Estradiol c [periplasm] | several | - | - | -
estradiol diffusion extracellular to periplasm | Estradiol c [extracellular space] ⇌ Estradiol c [periplasm] | several | - | - | -
beta-glucuronidase reaction product export estriol, periplasmatic | Estriol c [cytosol] → Estriol c [periplasm] | several | - | - | -
estriol diffusion extracellular to periplasm | Estriol c [extracellular space] ⇌ Estriol c [periplasm] | several | - | - | -
estrone diffusion extracellular to periplasm | Estrone cytosol [extracellular space] ⇌ Estrone cytosol [periplasm] | several | - | - | -
beta-glucuronidase reaction product export estrone, periplasmatic | Estrone cytosol [cytosol] → Estrone cytosol [periplasm] | several | - | - | -
ethanesulfonate diffusion extracellular to periplasm | ethanesulfonate [extracellular space] ⇌ ethanesulfonate [periplasm] | several | - | - | -
ethanesulfonate transport via ABC system, periplasmatic | ATP [cytosol] + ethanesulfonate [periplasm] + H2O [cytosol] → ADP [cytosol] + ethanesulfonate [cytosol] + H+ [cytosol] + phosphate [cytosol] | several | - | - | -
ethanol diffusion extracellular to periplasm | Ethanol [extracellular space] ⇌ Ethanol [periplasm] | several | - | - | -
ethanol reversible transport via proton symport, periplasmatic | Ethanol [periplasm] + H+ [periplasm] ⇌ Ethanol [cytosol] + H+ [cytosol] | several | - | - | -
Ezetimibe Glucuronide diffusion extracellular to periplasm | Ezetimibe Glucuronide [extracellular space] ⇌ Ezetimibe Glucuronide [periplasm] | several | - | - | -
Glucuronate transport in via proton symport Ezetimibe Glucuronide, periplasmatic | Ezetimibe Glucuronide [periplasm] + H+ [periplasm] → Ezetimibe Glucuronide [cytosol] + H+ [cytosol] | several | - | - | -
beta-glucuronidase reaction product export Ezetimibe, periplasmatic | Ezetimibe [cytosol] → Ezetimibe [periplasm] | several | - | - | -
Ezetimibe diffusion extracellular to periplasm | Ezetimibe [extracellular space] ⇌ Ezetimibe [periplasm] | several | - | - | -
Fe2+ diffusion extracellular to periplasm | Fe2+ [extracellular space] ⇌ Fe2+ [periplasm] | several | - | - | -
iron (II) transport via ABC system, periplasmatic | ATP [cytosol] + Fe2+ [periplasm] + H2O [cytosol] → ADP [cytosol] + Fe2+ [cytosol] + H+ [cytosol] + phosphate [cytosol] | several | - | - | -
Fe3+ diffusion extracellular to periplasm | Fe3+ [extracellular space] ⇌ Fe3+ [periplasm] | several | - | - | -
iron (III) transport via ABC system, periplasmatic | ATP [cytosol] + Fe3+ [periplasm] + H2O [cytosol] → ADP [cytosol] + Fe3+ [cytosol] + H+ [cytosol] + phosphate [cytosol] | several | 3.6.3.30 | - | -
Folate diffusion extracellular to periplasm | Folate [extracellular space] ⇌ Folate [periplasm] | several | - | - | -
FOLt, periplasmatic | Folate [periplasm] + H+ [periplasm] ⇌ Folate [cytosol] + H+ [cytosol] | several | - | - | -
Folate Transport by ABCa11, periplasmatic | ATP [cytosol] + Folate [cytosol] + H2O [cytosol] → ADP [cytosol] + Folate [periplasm] + H+ [cytosol] + phosphate [cytosol] | several | - | - | -
D-Fructose diffusion extracellular to periplasm | D-Fructose [extracellular space] ⇌ D-Fructose [periplasm] | several | - | - | -
D-fructose transport via PEP:Pyr PTS, periplasmatic | D-Fructose [periplasm] + Phosphoenolpyruvate [cytosol] → D-Fructose 1-phosphate [cytosol] + Pyruvate [cytosol] | several | - | - | -
L-fucose diffusion extracellular to periplasm | L-fucose [extracellular space] ⇌ L-fucose [periplasm] | several | - | - | -
L-fucose transport via proton symport (2 per proton), periplasmatic | 2 L-fucose [periplasm] + H+ [periplasm] ⇌ 2 L-fucose [cytosol] + H+ [cytosol] | several | - | - | -
Fumarate diffusion extracellular to periplasm | Fumarate [extracellular space] ⇌ Fumarate [periplasm] | several | - | - | -
fumarate reversible transport via symport, periplasmatic | Fumarate [periplasm] + H+ [periplasm] ⇌ Fumarate [cytosol] + H+ [cytosol] | several | - | - | -
fluvstatin-glucuronide diffusion extracellular to periplasm | fluvstatin-glucuronide [extracellular space] ⇌ fluvstatin-glucuronide [periplasm] | several | - | - | -
Glucuronate transport in via proton symport fluvstatin-glucuronide, periplasmatic | fluvstatin-glucuronide [periplasm] + H+ [periplasm] → fluvstatin-glucuronide [cytosol] + H+ [cytosol] | several | - | - | -
des-isopropyl-dihydro-fluvastatin-tetranor-glucuronide diffusion extracellular to periplasm | des-isopropyl-dihydro-fluvastatin-tetranor-glucuronide [extracellular space] ⇌ des-isopropyl-dihydro-fluvastatin-tetranor-glucuronide [periplasm] | several | - | - | -
Glucuronate transport in via proton symport des-isopropyl-dihydro-fluvastatin-tetranor-glucuronide, periplasmatic | des-isopropyl-dihydro-fluvastatin-tetranor-glucuronide [periplasm] + H+ [periplasm] → des-isopropyl-dihydro-fluvastatin-tetranor-glucuronide [cytosol] + H+ [cytosol] | several | - | - | -
beta-glucuronidase reaction product export des-isopropyl-dihydro-fluvastatin-tetranor, periplasmatic | des-isopropyl-dihydro-fluvastatin-tetranor [cytosol] → des-isopropyl-dihydro-fluvastatin-tetranor [periplasm] | several | - | - | -
des-isopropyl-dihydro-fluvastatin-tetranor diffusion extracellular to periplasm | des-isopropyl-dihydro-fluvastatin-tetranor [extracellular space] ⇌ des-isopropyl-dihydro-fluvastatin-tetranor [periplasm] | several | - | - | -
beta-glucuronidase reaction product export fluvastatin, periplasmatic | fluvastatin [cytosol] → fluvastatin [periplasm] | several | - | - | -
fluvastatin diffusion extracellular to periplasm | fluvastatin [extracellular space] ⇌ fluvastatin [periplasm] | several | - | - | -
galactitol diffusion extracellular to periplasm | galactitol [extracellular space] ⇌ galactitol [periplasm] | several | - | - | -
Galactitol transport via PEP:Pyr PTS, periplasmatic | galactitol [periplasm] + Phosphoenolpyruvate [cytosol] → Galactitol 1-phosphate [cytosol] + Pyruvate [cytosol] | several | - | - | -
D-Galactose diffusion extracellular to periplasm | D-Galactose [extracellular space] ⇌ D-Galactose [periplasm] | several | - | - | -
D-galactose transport via ABC system, periplasmatic | ATP [cytosol] + D-Galactose [periplasm] + H2O [cytosol] → ADP [cytosol] + D-Galactose [cytosol] + H+ [cytosol] + phosphate [cytosol] | several | 3.6.3.17 | - | -
Galactose Transport (Uniport), periplasmatic | D-Galactose [periplasm] ⇌ D-Galactose [cytosol] | several | - | - | -
D-Glucosamine diffusion extracellular to periplasm | D-Glucosamine [extracellular space] ⇌ D-Glucosamine [periplasm] | several | - | - | -
D-glucosamine transport via PEP:Pyr PTS, periplasmatic | D-Glucosamine [periplasm] + Phosphoenolpyruvate [cytosol] → D-Glucosamine 6-phosphate [cytosol] + Pyruvate [cytosol] | several | - | - | -
glucosamine transport (proton symport), periplasmatic | D-Glucosamine [periplasm] + H+ [periplasm] ⇌ D-Glucosamine [cytosol] + H+ [cytosol] | several | - | - | -
glucuronide-conjugate of 3-methoxy-acetaminophen diffusion extracellular to periplasm | glucuronide-conjugate of 3-methoxy-acetaminophen [extracellular space] ⇌ glucuronide-conjugate of 3-methoxy-acetaminophen [periplasm] | several | - | - | -
Glucuronate transport in via proton symport glucuronide-conjugate of 3-methoxy-acetaminophen, periplasmatic | glucuronide-conjugate of 3-methoxy-acetaminophen [periplasm] + H+ [periplasm] → glucuronide-conjugate of 3-methoxy-acetaminophen [cytosol] + H+ [cytosol] | several | - | - | -
D-glucuronate diffusion extracellular to periplasm | D-glucuronate [extracellular space] ⇌ D-glucuronate [periplasm] | several | - | - | -
glucuronate transport in via proton symport, periplasmatic | D-glucuronate [periplasm] + H+ [periplasm] ⇌ D-glucuronate [cytosol] + H+ [cytosol] | several | - | - | -
D-glucose diffusion extracellular to periplasm | D-glucose [extracellular space] ⇌ D-glucose [periplasm] | several | - | - | -
D-glucose transport via ABC system, periplasmatic | ATP [cytosol] + D-glucose [periplasm] + H2O [cytosol] → ADP [cytosol] + D-glucose [cytosol] + H+ [cytosol] + phosphate [cytosol] | several | 3.6.3.17 | - | -
D-glucose transport via PEP:Pyr PTS, periplasmatic | D-glucose [periplasm] + Phosphoenolpyruvate [cytosol] → D-Glucose 6-phosphate [cytosol] + Pyruvate [cytosol] | several | - | - | -
Galantamine Glucuronide diffusion extracellular to periplasm | Galantamine Glucuronide [extracellular space] ⇌ Galantamine Glucuronide [periplasm] | several | - | - | -
Glucuronate transport in via proton symport Galantamine Glucuronide, periplasmatic | Galantamine Glucuronide [periplasm] + H+ [periplasm] → Galantamine Glucuronide [cytosol] + H+ [cytosol] | several | - | - | -
beta-glucuronidase reaction product export Galantamine, periplasmatic | Galantamine [cytosol] → Galantamine [periplasm] | several | - | - | -
Galantamine diffusion extracellular to periplasm | Galantamine [extracellular space] ⇌ Galantamine [periplasm] | several | - | - | -
L-glutamate diffusion extracellular to periplasm | L-glutamate [extracellular space] ⇌ L-glutamate [periplasm] | several | - | - | -
L-glutamate transport via proton symport, reversible, periplasmatic | L-glutamate [periplasm] + H+ [periplasm] ⇌ L-glutamate [cytosol] + H+ [cytosol] | several | - | - | -
Major Facilitator (Mfs) Tcdb:2.A.18.6.3, periplasmatic | L-glutamate [periplasm] + Sodium [periplasm] → L-glutamate [cytosol] + Sodium [cytosol] | several | - | - | -
Glycyl-L-asparagine diffusion extracellular to periplasm | Glycyl-L-asparagine [extracellular space] ⇌ Glycyl-L-asparagine [periplasm] | several | - | - | -
Glycyl-L-asparagine transport via ABC system, periplasmatic | ATP [cytosol] + Glycyl-L-asparagine [periplasm] + H2O [cytosol] → ADP [cytosol] + Glycyl-L-asparagine [cytosol] + H+ [cytosol] + phosphate [cytosol] | several | - | - | -
Glycyl-L-aspartate diffusion extracellular to periplasm | Glycyl-L-aspartate [extracellular space] ⇌ Glycyl-L-aspartate [periplasm] | several | - | - | -
Glycyl-L-aspartate transport via ABC system, periplasmatic | ATP [cytosol] + Glycyl-L-aspartate [periplasm] + H2O [cytosol] → ADP [cytosol] + Glycyl-L-aspartate [cytosol] + H+ [cytosol] + phosphate [cytosol] | several | - | - | -
glycine betaine diffusion extracellular to periplasm | glycine betaine [extracellular space] ⇌ glycine betaine [periplasm] | several | - | - | -
Glycine betaine transport via ABC system, periplasmatic | ATP [cytosol] + glycine betaine [periplasm] + H2O [cytosol] → ADP [cytosol] + glycine betaine [cytosol] + H+ [cytosol] + phosphate [cytosol] | several | - | - | -
Glycine betaine transport via proton symport, reversible, periplasmatic | glycine betaine [periplasm] + H+ [periplasm] ⇌ glycine betaine [cytosol] + H+ [cytosol] | several | - | - | -
Gly-Cys diffusion extracellular to periplasm | Gly-Cys [extracellular space] ⇌ Gly-Cys [periplasm] | several | - | - | -
Gly-Cys ABC transporter, periplasmatic | ATP [cytosol] + Gly-Cys [periplasm] + H2O [cytosol] → ADP [cytosol] + Gly-Cys [cytosol] + H+ [cytosol] + phosphate [cytosol] | several | - | - | -
Glycerol diffusion extracellular to periplasm | Glycerol [extracellular space] ⇌ Glycerol [periplasm] | several | - | - | -
Glycerol Transport via Channel, periplasmatic | Glycerol [cytosol] ⇌ Glycerol [periplasm] | several | - | - | -
Glycyl-L-glutamine diffusion extracellular to periplasm | Glycyl-L-glutamine [extracellular space] ⇌ Glycyl-L-glutamine [periplasm] | several | - | - | -
Glycyl-L-glutamine transport via ABC system, periplasmatic | ATP [cytosol] + Glycyl-L-glutamine [periplasm] + H2O [cytosol] → ADP [cytosol] + Glycyl-L-glutamine [cytosol] + H+ [cytosol] + phosphate [cytosol] | several | - | - | -
Glycyl-L-glutamate diffusion extracellular to periplasm | Glycyl-L-glutamate [extracellular space] ⇌ Glycyl-L-glutamate [periplasm] | several | - | - | -
Glycyl-L-glutamate transport via ABC system, periplasmatic | ATP [cytosol] + Glycyl-L-glutamate [periplasm] + H2O [cytosol] → ADP [cytosol] + Glycyl-L-glutamate [cytosol] + H+ [cytosol] + phosphate [cytosol] | several | - | - | -
Glycylleucine diffusion extracellular to periplasm | Glycylleucine [extracellular space] ⇌ Glycylleucine [periplasm] | several | - | - | -
Transport of Glycylleucine by the Apical Pept1 Amino Acid Transporters, periplasmatic | Glycylleucine [periplasm] + H+ [periplasm] → Glycylleucine [cytosol] + H+ [cytosol] | several | - | - | -
Glycyl-L-methionine diffusion extracellular to periplasm | Glycyl-L-methionine [extracellular space] ⇌ Glycyl-L-methionine [periplasm] | several | - | - | -
Glycyl-L-methionine transport via ABC system, periplasmatic | ATP [cytosol] + Glycyl-L-methionine [periplasm] + H2O [cytosol] → ADP [cytosol] + Glycyl-L-methionine [cytosol] + H+ [cytosol] + phosphate [cytosol] | several | - | - | -
Glycylphenylalanine diffusion extracellular to periplasm | Glycylphenylalanine [extracellular space] ⇌ Glycylphenylalanine [periplasm] | several | - | - | -
Glycyl-L-phenylalanine transport via ABC system, periplasmatic | ATP [cytosol] + Glycylphenylalanine [periplasm] + H2O [cytosol] → ADP [cytosol] + Glycylphenylalanine [cytosol] + H+ [cytosol] + phosphate [cytosol] | several | - | - | -
Glycylproline diffusion extracellular to periplasm | Glycylproline [extracellular space] ⇌ Glycylproline [periplasm] | several | - | - | -
Glycyl-L-proline transport via ABC system, periplasmatic | ATP [cytosol] + Glycylproline [periplasm] + H2O [cytosol] → ADP [cytosol] + Glycylproline [cytosol] + H+ [cytosol] + phosphate [cytosol] | several | - | - | -
Glycyl-L-tyrosine diffusion extracellular to periplasm | Glycyl-L-tyrosine [extracellular space] ⇌ Glycyl-L-tyrosine [periplasm] | several | - | - | -
Glycyl-L-tyrosine transport via ABC system, periplasmatic | ATP [cytosol] + Glycyl-L-tyrosine [periplasm] + H2O [cytosol] → ADP [cytosol] + Glycyl-L-tyrosine [cytosol] + H+ [cytosol] + phosphate [cytosol] | several | - | - | -
Glycine diffusion extracellular to periplasm | Glycine [extracellular space] ⇌ Glycine [periplasm] | several | - | - | -
glycine reversible transport via sodium symport, periplasmatic | Glycine [periplasm] + Sodium [periplasm] ⇌ Glycine [cytosol] + Sodium [cytosol] | several | - | - | -
Gemfibrozil 1-O-Beta-Glucuronide diffusion extracellular to periplasm | Gemfibrozil 1-O-Beta-Glucuronide [extracellular space] ⇌ Gemfibrozil 1-O-Beta-Glucuronide [periplasm] | several | - | - | -
Glucuronate transport in via proton symport Gemfibrozil 1-O-Beta-Glucuronide, periplasmatic | Gemfibrozil 1-O-Beta-Glucuronide [periplasm] + H+ [periplasm] → Gemfibrozil 1-O-Beta-Glucuronide [cytosol] + H+ [cytosol] | several | - | - | -
M3 Glucuronide diffusion extracellular to periplasm | M3 Glucuronide [extracellular space] ⇌ M3 Glucuronide [periplasm] | several | - | - | -
Glucuronate transport in via proton symport M3 Glucuronide, periplasmatic | M3 Glucuronide [periplasm] + H+ [periplasm] → M3 Glucuronide [cytosol] + H+ [cytosol] | several | - | - | -
beta-glucuronidase reaction product export Gemfibrozil M3 (Benzoic Acid Metabolite), periplasmatic | Gemfibrozil M3 (Benzoic Acid Metabolite) [cytosol] → Gemfibrozil M3 (Benzoic Acid Metabolite) [periplasm] | several | - | - | -
Gemfibrozil M3 (Benzoic Acid Metabolite) diffusion extracellular to periplasm | Gemfibrozil M3 (Benzoic Acid Metabolite) [extracellular space] ⇌ Gemfibrozil M3 (Benzoic Acid Metabolite) [periplasm] | several | - | - | -
M2 Glucuronide diffusion extracellular to periplasm | M2 Glucuronide [extracellular space] ⇌ M2 Glucuronide [periplasm] | several | - | - | -
Glucuronate transport in via proton symport M2 Glucuronide, periplasmatic | M2 Glucuronide [periplasm] + H+ [periplasm] → M2 Glucuronide [cytosol] + H+ [cytosol] | several | - | - | -
beta-glucuronidase reaction product export Gemfibrozil M2 (Benzyl Alcohol Metabolite), periplasmatic | Gemfibrozil M2 (Benzyl Alcohol Metabolite) [cytosol] → Gemfibrozil M2 (Benzyl Alcohol Metabolite) [periplasm] | several | - | - | -
Gemfibrozil M2 (Benzyl Alcohol Metabolite) diffusion extracellular to periplasm | Gemfibrozil M2 (Benzyl Alcohol Metabolite) [extracellular space] ⇌ Gemfibrozil M2 (Benzyl Alcohol Metabolite) [periplasm] | several | - | - | -
M1 Glucuronide diffusion extracellular to periplasm | M1 Glucuronide [extracellular space] ⇌ M1 Glucuronide [periplasm] | several | - | - | -
Glucuronate transport in via proton symport M1 Glucuronide, periplasmatic | M1 Glucuronide [periplasm] + H+ [periplasm] → M1 Glucuronide [cytosol] + H+ [cytosol] | several | - | - | -
beta-glucuronidase reaction product export Gemfibrozil M1 (4-Ring Hydroxylated Metabolite), periplasmatic | Gemfibrozil M1 (4-Ring Hydroxylated Metabolite) [cytosol] → Gemfibrozil M1 (4-Ring Hydroxylated Metabolite) [periplasm] | several | - | - | -
Gemfibrozil M1 (4-Ring Hydroxylated Metabolite) diffusion extracellular to periplasm | Gemfibrozil M1 (4-Ring Hydroxylated Metabolite) [extracellular space] ⇌ Gemfibrozil M1 (4-Ring Hydroxylated Metabolite) [periplasm] | several | - | - | -
beta-glucuronidase reaction product export Gemfibrozil, periplasmatic | Gemfibrozil [cytosol] → Gemfibrozil [periplasm] | several | - | - | -
Gemfibrozil diffusion extracellular to periplasm | Gemfibrozil [extracellular space] ⇌ Gemfibrozil [periplasm] | several | - | - | -
glucuronide-thiomethyl-acetaminophen conjugate diffusion extracellular to periplasm | glucuronide-thiomethyl-acetaminophen conjugate [extracellular space] ⇌ glucuronide-thiomethyl-acetaminophen conjugate [periplasm] | several | - | - | -
Glucuronate transport in via proton symport glucuronide-thiomethyl-acetaminophen conjugate, periplasmatic | glucuronide-thiomethyl-acetaminophen conjugate [periplasm] + H+ [periplasm] → glucuronide-thiomethyl-acetaminophen conjugate [cytosol] + H+ [cytosol] | several | - | - | -
Guanine diffusion extracellular to periplasm | Guanine [extracellular space] ⇌ Guanine [periplasm] | several | - | - | -
guanine transport in via proton symport, periplasmatic | Guanine [periplasm] + H+ [periplasm] → Guanine [cytosol] + H+ [cytosol] | several | - | - | -
Water diffusion extracellular to periplasm | H2O [extracellular space] ⇌ H2O [periplasm] | several | - | - | -
H2O Transport via Diffusion, periplasmatic | H2O [periplasm] ⇌ H2O [cytosol] | several | - | - | -
hydrogen transport, periplasmatic | Hydrogen [cytosol] ⇌ Hydrogen [periplasm] | several | - | - | -
Hydrogen diffusion extracellular to periplasm | Hydrogen [extracellular space] ⇌ Hydrogen [periplasm] | several | - | - | -
hexanesulfonate diffusion extracellular to periplasm | hexanesulfonate [extracellular space] ⇌ hexanesulfonate [periplasm] | several | - | - | -
hexanesulfonate transport via ABC system, periplasmatic | ATP [cytosol] + H2O [cytosol] + hexanesulfonate [periplasm] → ADP [cytosol] + H+ [cytosol] + hexanesulfonate [cytosol] + phosphate [cytosol] | several | - | - | -
Mercury (Hg+2) ABC transporter, periplasmatic | ATP [cytosol] + H2O [cytosol] + Hg2+ [cytosol] → ADP [cytosol] + H+ [cytosol] + Hg2+ [periplasm] + phosphate [cytosol] | several | - | - | -
Hg2+ diffusion extracellular to periplasm | Hg2+ [extracellular space] ⇌ Hg2+ [periplasm] | several | - | - | -
L-histidine diffusion extracellular to periplasm | L-histidine [extracellular space] ⇌ L-histidine [periplasm] | several | - | - | -
L-histidine reversible transport via proton symport, periplasmatic | H+ [periplasm] + L-histidine [periplasm] ⇌ H+ [cytosol] + L-histidine [cytosol] | several | - | - | -
Hesperetin 3,7-Diglucuronide diffusion extracellular to periplasm | Hesperetin 3,7-Diglucuronide [extracellular space] ⇌ Hesperetin 3,7-Diglucuronide [periplasm] | several | - | - | -
Glucuronate transport in via proton symport Hesperetin 3 7-Diglucuronide, periplasmatic | H+ [periplasm] + Hesperetin 3,7-Diglucuronide [periplasm] → H+ [cytosol] + Hesperetin 3,7-Diglucuronide [cytosol] | several | - | - | -
Hesperetin 3-O-Glucuronide 7-Sulfate diffusion extracellular to periplasm | Hesperetin 3-O-Glucuronide 7-Sulfate [extracellular space] ⇌ Hesperetin 3-O-Glucuronide 7-Sulfate [periplasm] | several | - | - | -
Glucuronate transport in via proton symport Hesperetin 3-O-Glucuronide 7-Sulfate, periplasmatic | H+ [periplasm] + Hesperetin 3-O-Glucuronide 7-Sulfate [periplasm] → H+ [cytosol] + Hesperetin 3-O-Glucuronide 7-Sulfate [cytosol] | several | - | - | -
Hesperetin 3-O-Glucuronide (Aglycone Of Hesperidin) diffusion extracellular to periplasm | Hesperetin 3-O-Glucuronide (Aglycone Of Hesperidin) [extracellular space] ⇌ Hesperetin 3-O-Glucuronide (Aglycone Of Hesperidin) [periplasm] | several | - | - | -
Glucuronate transport in via proton symport Hesperetin 3-O-Glucuronide (Aglycone Of Hesperidin), periplasmatic | H+ [periplasm] + Hesperetin 3-O-Glucuronide (Aglycone Of Hesperidin) [periplasm] → H+ [cytosol] + Hesperetin 3-O-Glucuronide (Aglycone Of Hesperidin) [cytosol] | several | - | - | -
beta-glucuronidase reaction product export Hesperetin 3-O-Glucuronide (Aglycone Of Hesperidin), periplasmatic | Hesperetin 3-O-Glucuronide (Aglycone Of Hesperidin) [cytosol] → Hesperetin 3-O-Glucuronide (Aglycone Of Hesperidin) [periplasm] | several | - | - | -
beta-glucuronidase reaction product export Hesperetin 3-O-Sulfate, periplasmatic | Hesperetin 3-O-Sulfate [cytosol] → Hesperetin 3-O-Sulfate [periplasm] | several | - | - | -
Hesperetin 3-O-Sulfate diffusion extracellular to periplasm | Hesperetin 3-O-Sulfate [extracellular space] ⇌ Hesperetin 3-O-Sulfate [periplasm] | several | - | - | -
Hesperetin 7-O-Glucuronide 3-Sulfate diffusion extracellular to periplasm | Hesperetin 7-O-Glucuronide 3-Sulfate [extracellular space] ⇌ Hesperetin 7-O-Glucuronide 3-Sulfate [periplasm] | several | - | - | -
Glucuronate transport in via proton symport Hesperetin 7-O-Glucuronide 3-Sulfate, periplasmatic | H+ [periplasm] + Hesperetin 7-O-Glucuronide 3-Sulfate [periplasm] → H+ [cytosol] + Hesperetin 7-O-Glucuronide 3-Sulfate [cytosol] | several | - | - | -
Hesperetin 7-O-Glucuronide (Aglycone Of Hesperidin) diffusion extracellular to periplasm | Hesperetin 7-O-Glucuronide (Aglycone Of Hesperidin) [extracellular space] ⇌ Hesperetin 7-O-Glucuronide (Aglycone Of Hesperidin) [periplasm] | several | - | - | -
Glucuronate transport in via proton symport Hesperetin 7-O-Glucuronide (Aglycone Of Hesperidin), periplasmatic | H+ [periplasm] + Hesperetin 7-O-Glucuronide (Aglycone Of Hesperidin) [periplasm] → H+ [cytosol] + Hesperetin 7-O-Glucuronide (Aglycone Of Hesperidin) [cytosol] | several | - | - | -
beta-glucuronidase reaction product export Hesperetin 7-O-Glucuronide (Aglycone Of Hesperidin), periplasmatic | Hesperetin 7-O-Glucuronide (Aglycone Of Hesperidin) [cytosol] → Hesperetin 7-O-Glucuronide (Aglycone Of Hesperidin) [periplasm] | several | - | - | -
beta-glucuronidase reaction product export Hesperetin 7-O-Sulfate, periplasmatic | Hesperetin 7-O-Sulfate [cytosol] → Hesperetin 7-O-Sulfate [periplasm] | several | - | - | -
Hesperetin 7-O-Sulfate diffusion extracellular to periplasm | Hesperetin 7-O-Sulfate [extracellular space] ⇌ Hesperetin 7-O-Sulfate [periplasm] | several | - | - | -
beta-glucuronidase reaction product export Hesperetin, periplasmatic | Hesperetin [cytosol] → Hesperetin [periplasm] | several | - | - | -
Hesperetin diffusion extracellular to periplasm | Hesperetin [extracellular space] ⇌ Hesperetin [periplasm] | several | - | - | -
Hypoxanthine diffusion extracellular to periplasm | Hypoxanthine [extracellular space] ⇌ Hypoxanthine [periplasm] | several | - | - | -
Hypoxanthine Transport, periplasmatic | Hypoxanthine [periplasm] ⇌ Hypoxanthine [cytosol] | several | - | - | -
proton diffusion extracellular to periplasm | H+ [extracellular space] ⇌ H+ [periplasm] | several | - | - | -
ibuprofen acyl glucuronide diffusion extracellular to periplasm | ibuprofen acyl glucuronide [extracellular space] ⇌ ibuprofen acyl glucuronide [periplasm] | several | - | - | -
Glucuronate transport in via proton symport ibuprofen acyl glucuronide, periplasmatic | H+ [periplasm] + ibuprofen acyl glucuronide [periplasm] → H+ [cytosol] + ibuprofen acyl glucuronide [cytosol] | several | - | - | -
beta-glucuronidase reaction product export ibuprofen-S, periplasmatic | ibuprofen-S [cytosol] → ibuprofen-S [periplasm] | several | - | - | -
ibuprofen-S diffusion extracellular to periplasm | ibuprofen-S [extracellular space] ⇌ ibuprofen-S [periplasm] | several | - | - | -
L-isoleucine diffusion extracellular to periplasm | L-isoleucine [extracellular space] ⇌ L-isoleucine [periplasm] | several | - | - | -
L-isoleucine reversible transport via proton symport, periplasmatic | H+ [periplasm] + L-isoleucine [periplasm] ⇌ H+ [cytosol] + L-isoleucine [cytosol] | several | - | - | -
Indomethacin Glucuronide diffusion extracellular to periplasm | Indomethacin Glucuronide [extracellular space] ⇌ Indomethacin Glucuronide [periplasm] | several | - | - | -
Glucuronate transport in via proton symport Indomethacin Glucuronide, periplasmatic | H+ [periplasm] + Indomethacin Glucuronide [periplasm] → H+ [cytosol] + Indomethacin Glucuronide [cytosol] | several | - | - | -
beta-glucuronidase reaction product export Indomethacin, periplasmatic | Indomethacin [cytosol] → Indomethacin [periplasm] | several | - | - | -
Indomethacin diffusion extracellular to periplasm | Indomethacin [extracellular space] ⇌ Indomethacin [periplasm] | several | - | - | -
Indole diffusion extracellular to periplasm | Indole [extracellular space] ⇌ Indole [periplasm] | several | - | - | -
Indole transport via proton symport, reversible, periplasmatic | H+ [periplasm] + Indole [periplasm] ⇌ H+ [cytosol] + Indole [cytosol] | several | - | - | -
Indanyl Glucuronide M1 diffusion extracellular to periplasm | Indanyl Glucuronide M1 [extracellular space] ⇌ Indanyl Glucuronide M1 [periplasm] | several | - | - | -
Glucuronate transport in via proton symport Indanyl Glucuronide M1, periplasmatic | H+ [periplasm] + Indanyl Glucuronide M1 [periplasm] → H+ [cytosol] + Indanyl Glucuronide M1 [cytosol] | several | - | - | -
beta-glucuronidase reaction product export Indinavir, periplasmatic | Indinavir [cytosol] → Indinavir [periplasm] | several | - | - | -
Indinavir diffusion extracellular to periplasm | Indinavir [extracellular space] ⇌ Indinavir [periplasm] | several | - | - | -
Isethionic acid diffusion extracellular to periplasm | Isethionic acid [extracellular space] ⇌ Isethionic acid [periplasm] | several | - | - | -
isethionate transport via ABC system, periplasmatic | ATP [cytosol] + H2O [cytosol] + Isethionic acid [periplasm] → ADP [cytosol] + H+ [cytosol] + Isethionic acid [cytosol] + phosphate [cytosol] | several | - | - | -
Isosorbide 5-Mononitrate 2-Beta-D-Glucuronide diffusion extracellular to periplasm | Isosorbide 5-Mononitrate 2-Beta-D-Glucuronide [extracellular space] ⇌ Isosorbide 5-Mononitrate 2-Beta-D-Glucuronide [periplasm] | several | - | - | -
Glucuronate transport in via proton symport Isosorbide 5-Mononitrate 2-Beta-D-Glucuronide, periplasmatic | H+ [periplasm] + Isosorbide 5-Mononitrate 2-Beta-D-Glucuronide [periplasm] → H+ [cytosol] + Isosorbide 5-Mononitrate 2-Beta-D-Glucuronide [cytosol] | several | - | - | -
beta-glucuronidase reaction product export Isosorbide 5-Mononitrate, periplasmatic | Isosorbide 5-Mononitrate [cytosol] → Isosorbide 5-Mononitrate [periplasm] | several | - | - | -
Isosorbide 5-Mononitrate  diffusion extracellular to periplasm | Isosorbide 5-Mononitrate [extracellular space] ⇌ Isosorbide 5-Mononitrate [periplasm] | several | - | - | -
Ketoprofen Glucuronide diffusion extracellular to periplasm | Ketoprofen Glucuronide [extracellular space] ⇌ Ketoprofen Glucuronide [periplasm] | several | - | - | -
Glucuronate transport in via proton symport Ketoprofen Glucuronide, periplasmatic | H+ [periplasm] + Ketoprofen Glucuronide [periplasm] → H+ [cytosol] + Ketoprofen Glucuronide [cytosol] | several | - | - | -
beta-glucuronidase reaction product export Ketoprofen (2-(3-Benzoylphenyl)Propionic Acid), periplasmatic | Ketoprofen (2-(3-Benzoylphenyl)Propionic Acid) [cytosol] → Ketoprofen (2-(3-Benzoylphenyl)Propionic Acid) [periplasm] | several | - | - | -
Ketoprofen (2-(3-Benzoylphenyl)Propionic Acid) diffusion extracellular to periplasm | Ketoprofen (2-(3-Benzoylphenyl)Propionic Acid) [extracellular space] ⇌ Ketoprofen (2-(3-Benzoylphenyl)Propionic Acid) [periplasm] | several | - | - | -
potassium diffusion extracellular to periplasm | potassium [extracellular space] ⇌ potassium [periplasm] | several | - | - | -
potassium transport via uniport reversible (facilitated diffusion), periplasmatic | potassium [periplasm] ⇌ potassium [cytosol] | several | - | - | -
potassium proton antiporter irreversible, periplasmatic | H+ [periplasm] + potassium [cytosol] → H+ [cytosol] + potassium [periplasm] | several | - | - | -

Subsystem: Transport, periplasmatic